One subsystem of pcSecYeast_NG (edkerk/pcSecYeastSpecies), a genome-scale metabolic model of Saccharomyces cerevisiae S288C: 9715 reactions and 290 genes (part 36 of 43).
The model file names no subsystems; reactions are grouped by the subsystem or pathway that their identifiers have in BiGG, VMH, KEGG or MetaCyc, so a group may be only a fragment of its pathway.

reaction | equation | compartment | EC | gene rule | PMID
YPR121W_Survaliancecplx formation of misfoled protein_Yos9p_Hrd1p_Hrd3p | 8 Ubiquitin_for_Transfer [cytoplasm] + YPR121W_misf_G5 [endoplasmic reticulum] => 8 Ubiquitin [cytoplasm] + YPR121W_misf_G6 [cytoplasm] | several | - | - | -
YPR121W_COPII_common_ERGLA_Sec12p_Sar1p_Sec23p_Sec24p_Erv29p COPII formation | YPR121W_COP_coated [endoplasmic reticulum] => YPR121W_COP_coated [cytoplasm] | several | - | - | -
YPR121W_COPII_common_ERGLA_Ypt1p_Uso1p_bug1p_Bet3p_Bet5p_Trs20p_Trs23p_Trs31p_Trs33p COPII fusion | H2O [cytoplasm] + GTP [cytoplasm] + YPR121W_COP_coated [cytoplasm] => H+ [cytoplasm] + phosphate [cytoplasm] + GDP [cytoplasm] + YPR121W [Golgi] | several | - | - | -
YPR121W mature HDSVI Arf1p Pep12p Swa2p Chc1p Clc1p Apl4p Apl2p Apm1p Aps1p | H2O [cytoplasm] + GTP [cytoplasm] + YPR121W_mature [Golgi] => H+ [cytoplasm] + phosphate [cytoplasm] + GDP [cytoplasm] + YPR121W_mature [cell envelope] | several | - | - | -
YPR121W mature HDSVII Vps1p Chc1p Clc1p | H2O [cytoplasm] + GTP [cytoplasm] + YPR121W_mature [cell envelope] => H+ [cytoplasm] + phosphate [cytoplasm] + GDP [cytoplasm] + YPR121W_folding [extracellular] | several | - | - | -
r_0561_3_complex_formation | YPR121W_folding [extracellular] => r_0561_3_complex [cytoplasm] | several | - | - | -
r_0903_3_complex_formation | YPR121W_folding [extracellular] => r_0903_3_complex [cytoplasm] | several | - | - | -
YPR138C Signal peptidase | H2O [cytoplasm] + YPR138C_translocate_3 [cytoplasm] => YPR138C [endoplasmic reticulum] + YPR138C_sp [endoplasmic reticulum] | several | - | - | -
YPR138C_export sp to cytosol | YPR138C_sp [endoplasmic reticulum] => YPR138C_sp [cytoplasm] | several | - | - | -
YPR138C_Survaliancecplx formation of misfoled protein_Yos9p_Hrd1p_Hrd3p | 8 Ubiquitin_for_Transfer [cytoplasm] + YPR138C_misf_G5 [endoplasmic reticulum] => 8 Ubiquitin [cytoplasm] + YPR138C_misf_G6 [cytoplasm] | several | - | - | -
YPR138C_COPII_common_ERGLA_Sec12p_Sar1p_Sec23p_Sec24p_Erv29p COPII formation | YPR138C_COP_coated [endoplasmic reticulum] => YPR138C_COP_coated [cytoplasm] | several | - | - | -
YPR138C_COPII_common_ERGLA_Ypt1p_Uso1p_bug1p_Bet3p_Bet5p_Trs20p_Trs23p_Trs31p_Trs33p COPII fusion | H2O [cytoplasm] + GTP [cytoplasm] + YPR138C_COP_coated [cytoplasm] => H+ [cytoplasm] + phosphate [cytoplasm] + GDP [cytoplasm] + YPR138C [Golgi] | several | - | - | -
YPR138C mature LDSV Arf1p Sec3p Sec5p Sec6p Sec8p Sec10p Sec15p Exo70p Exo84p Sec4p Chc1p Clc1p | H2O [cytoplasm] + GTP [cytoplasm] + YPR138C_mature [Golgi] => H+ [cytoplasm] + phosphate [cytoplasm] + GDP [cytoplasm] + YPR138C_folding [cell envelope] | several | - | - | -
r_1115_4_fwd_complex_formation | YPR138C_folding [cell envelope] => r_1115_4_fwd_complex [cytoplasm] | several | - | - | -
r_1115_4_rvs_complex_formation | YPR138C_folding [cell envelope] => r_1115_4_rvs_complex [cytoplasm] | several | - | - | -
YPR139C Signal peptidase | H2O [cytoplasm] + YPR139C_translocate_3 [cytoplasm] => YPR139C [endoplasmic reticulum] + YPR139C_sp [endoplasmic reticulum] | several | - | - | -
YPR139C_export sp to cytosol | YPR139C_sp [endoplasmic reticulum] => YPR139C_sp [cytoplasm] | several | - | - | -
YPR139C_M9_Survaliancecplx formation of misfoled protein_Yos9p_Hrd1p_Hrd3p | 8 Ubiquitin_for_Transfer [cytoplasm] + YPR139C_M9_misf_G5 [endoplasmic reticulum] => 8 Ubiquitin [cytoplasm] + YPR139C_M9_misf_G6 [cytoplasm] | several | - | - | -
YPR139C M9 ERAD sec Dsk2p Rad23p Png1p Uba1p complex | YPR139C_M9_misf_G6 [cytoplasm] => 2 N-acetyl-alpha-D-glucosamine 1-phosphate [cytoplasm] + 7 D-mannose [endoplasmic reticulum] + YPR139C_misfolding [cytoplasm] | several | - | - | -
YPR139C_M8_COPII_common_ERGLA_Sec12p_Sar1p_Sec23p_Sec24p_Erv29p COPII formation | YPR139C_M8_COP_coated [endoplasmic reticulum] => YPR139C_M8_COP_coated [cytoplasm] | several | - | - | -
YPR139C_M8_COPII_common_ERGLA_Ypt1p_Uso1p_bug1p_Bet3p_Bet5p_Trs20p_Trs23p_Trs31p_Trs33p COPII fusion | H2O [cytoplasm] + GTP [cytoplasm] + YPR139C_M8_COP_coated [cytoplasm] => H+ [cytoplasm] + phosphate [cytoplasm] + GDP [cytoplasm] + YPR139C_M8 [Golgi] | several | - | - | -
YPR139C M8 GNG M3GNA4G2S2 mature transportFromGolgiToOthercompartment | YPR139C_M8_GNG_M3GNA4G2S2_mature [Golgi] => YPR139C_folding [cytoplasm] | several | - | - | -
Importing YPR140W into m | YPR140W_peptide [cytoplasm] => YPR140W_peptide [mitochondrion] | several | - | - | -
export YPR140W subunit from m | YPR140W_subunit [mitochondrion] => YPR140W_subunit [cytoplasm] | several | - | - | -
YPR156C_Post_translation_PSTA_sec_BIP_NEFS_complex | 16 H2O [cytoplasm] + 16 ATP [cytoplasm] + YPR156C_translocate_3 [cytoplasm] => 16 H+ [cytoplasm] + 16 phosphate [cytoplasm] + 16 ADP [cytoplasm] + YPR156C [endoplasmic reticulum] | several | - | - | -
YPR156C_Survaliancecplx formation of misfoled protein_Yos9p_Hrd1p_Hrd3p | 8 Ubiquitin_for_Transfer [cytoplasm] + YPR156C_misf_G5 [endoplasmic reticulum] => 8 Ubiquitin [cytoplasm] + YPR156C_misf_G6 [cytoplasm] | several | - | - | -
YPR156C_COPII_common_ERGLA_Sec12p_Sar1p_Sec23p_Sec24p_Erv29p COPII formation | YPR156C_COP_coated [endoplasmic reticulum] => YPR156C_COP_coated [cytoplasm] | several | - | - | -
YPR156C_COPII_common_ERGLA_Ypt1p_Uso1p_bug1p_Bet3p_Bet5p_Trs20p_Trs23p_Trs31p_Trs33p COPII fusion | H2O [cytoplasm] + GTP [cytoplasm] + YPR156C_COP_coated [cytoplasm] => H+ [cytoplasm] + phosphate [cytoplasm] + GDP [cytoplasm] + YPR156C [Golgi] | several | - | - | -
YPR156C mature LDSV Arf1p Sec3p Sec5p Sec6p Sec8p Sec10p Sec15p Exo70p Exo84p Sec4p Chc1p Clc1p | H2O [cytoplasm] + GTP [cytoplasm] + YPR156C_mature [Golgi] => H+ [cytoplasm] + phosphate [cytoplasm] + GDP [cytoplasm] + YPR156C_folding [cell envelope] | several | - | - | -
r_1262_4_fwd_complex_formation | YPR156C_folding [cell envelope] => r_1262_4_fwd_complex [cytoplasm] | several | - | - | -
r_1262_4_rvs_complex_formation | YPR156C_folding [cell envelope] => r_1262_4_rvs_complex [cytoplasm] | several | - | - | -
r_1263_4_fwd_complex_formation | YPR156C_folding [cell envelope] => r_1263_4_fwd_complex [cytoplasm] | several | - | - | -
r_1263_4_rvs_complex_formation | YPR156C_folding [cell envelope] => r_1263_4_rvs_complex [cytoplasm] | several | - | - | -
YPR159W Signal peptidase | H2O [cytoplasm] + YPR159W_translocate_3 [cytoplasm] => YPR159W [endoplasmic reticulum] + YPR159W_sp [endoplasmic reticulum] | several | - | - | -
YPR159W_export sp to cytosol | YPR159W_sp [endoplasmic reticulum] => YPR159W_sp [cytoplasm] | several | - | - | -
YPR159W_M9_Survaliancecplx formation of misfoled protein_Yos9p_Hrd1p_Hrd3p | 8 Ubiquitin_for_Transfer [cytoplasm] + YPR159W_M9_misf_G5 [endoplasmic reticulum] => 8 Ubiquitin [cytoplasm] + YPR159W_M9_misf_G6 [cytoplasm] | several | - | - | -
YPR159W M9 ERAD sec Dsk2p Rad23p Png1p Uba1p complex | YPR159W_M9_misf_G6 [cytoplasm] => 10 N-acetyl-alpha-D-glucosamine 1-phosphate [cytoplasm] + 35 D-mannose [endoplasmic reticulum] + YPR159W_misfolding [cytoplasm] | several | - | - | -
YPR159W_M8_COPII_common_ERGLA_Sec12p_Sar1p_Sec23p_Sec24p_Erv29p COPII formation | YPR159W_M8_COP_coated [endoplasmic reticulum] => YPR159W_M8_COP_coated [cytoplasm] | several | - | - | -
YPR159W_M8_COPII_common_ERGLA_Ypt1p_Uso1p_bug1p_Bet3p_Bet5p_Trs20p_Trs23p_Trs31p_Trs33p COPII fusion | H2O [cytoplasm] + GTP [cytoplasm] + YPR159W_M8_COP_coated [cytoplasm] => H+ [cytoplasm] + phosphate [cytoplasm] + GDP [cytoplasm] + YPR159W_M8 [Golgi] | several | - | - | -
YPR159W M8 GNG M3GNA4G2S2 mature LDSV Arf1p Sec3p Sec5p Sec6p Sec8p Sec10p Sec15p Exo70p Exo84p Sec4p Chc1p Clc1p | H2O [cytoplasm] + GTP [cytoplasm] + YPR159W_M8_GNG_M3GNA4G2S2_mature [Golgi] => H+ [cytoplasm] + phosphate [cytoplasm] + GDP [cytoplasm] + YPR159W_folding [cell envelope] | several | - | - | -
r_0006_2_complex_formation | YPR159W_folding [cell envelope] => r_0006_2_complex [cytoplasm] | several | - | - | -
YPR183W_Post_translation_PSTA_sec_BIP_NEFS_complex | 7 H2O [cytoplasm] + 7 ATP [cytoplasm] + YPR183W_translocate_3 [cytoplasm] => 7 H+ [cytoplasm] + 7 phosphate [cytoplasm] + 7 ADP [cytoplasm] + YPR183W [endoplasmic reticulum] | several | - | - | -
YPR183W_ERADM_sec_Sbh1p_Sss1p_Ssh1p_Cdc48p_Ubx2p_Ufd1p_Npl4p_complex | 8 Ubiquitin_for_Transfer [cytoplasm] + YPR183W_misf_G5 [endoplasmic reticulum] => 8 Ubiquitin [cytoplasm] + YPR183W_misf_G6 [cytoplasm] | several | - | - | -
YPR183W_COPII_common_ERGLA_Sec12p_Sar1p_Sec23p_Sec24p_Erv29p COPII formation | YPR183W_COP_coated [endoplasmic reticulum] => YPR183W_COP_coated [cytoplasm] | several | - | - | -
YPR183W_COPII_common_ERGLA_Ypt1p_Uso1p_bug1p_Bet3p_Bet5p_Trs20p_Trs23p_Trs31p_Trs33p COPII fusion | H2O [cytoplasm] + GTP [cytoplasm] + YPR183W_COP_coated [cytoplasm] => H+ [cytoplasm] + phosphate [cytoplasm] + GDP [cytoplasm] + YPR183W [Golgi] | several | - | - | -
YPR183W mature GLER COPI formation Arf1p Gea1p Gea2p Rer1p Erd2p Cop1p Sec26p Sec27p Sec21p Ret2p Sec28p Ret3p | 2 H2O [cytoplasm] + 2 GTP [cytoplasm] + YPR183W_mature [Golgi] => 2 H+ [cytoplasm] + 2 phosphate [cytoplasm] + 2 GDP [cytoplasm] + YPR183W_mature_COPI_G1 [cytoplasm] | several | - | - | -
YPR183W mature GLER COPI uncoating and fission Rer1p Ret2p Cop1p Sec27p Sec21p Bet1p | YPR183W_mature_COPI_G1 [cytoplasm] => YPR183W_mature [endoplasmic reticulum] | several | - | - | -
YPR183W_mature_GLER3_final demand | YPR183W_mature [endoplasmic reticulum] => YPR183W_folding [endoplasmic reticulum membrane] | several | - | - | -
r_0361_complex_formation | YPR183W_folding [endoplasmic reticulum membrane] => r_0361_complex [cytoplasm] | several | - | - | -
Importing YPR191W into m | YPR191W_peptide [cytoplasm] => YPR191W_peptide [mitochondrion] | several | - | - | -
export YPR191W subunit from m | YPR191W_subunit [mitochondrion] => YPR191W_subunit [cytoplasm] | several | - | - | -
YPR192W_Post_translation_PSTA_sec_BIP_NEFS_complex | 8 H2O [cytoplasm] + 8 ATP [cytoplasm] + YPR192W_translocate_3 [cytoplasm] => 8 H+ [cytoplasm] + 8 phosphate [cytoplasm] + 8 ADP [cytoplasm] + YPR192W [endoplasmic reticulum] | several | - | - | -
YPR192W_ERADM_sec_Sbh1p_Sss1p_Ssh1p_Cdc48p_Ubx2p_Ufd1p_Npl4p_complex | 8 Ubiquitin_for_Transfer [cytoplasm] + YPR192W_misf_G5 [endoplasmic reticulum] => 8 Ubiquitin [cytoplasm] + YPR192W_misf_G6 [cytoplasm] | several | - | - | -
YPR192W_COPII_common_ERGLA_Sec12p_Sar1p_Sec23p_Sec24p_Erv29p COPII formation | YPR192W_COP_coated [endoplasmic reticulum] => YPR192W_COP_coated [cytoplasm] | several | - | - | -
YPR192W_COPII_common_ERGLA_Ypt1p_Uso1p_bug1p_Bet3p_Bet5p_Trs20p_Trs23p_Trs31p_Trs33p COPII fusion | H2O [cytoplasm] + GTP [cytoplasm] + YPR192W_COP_coated [cytoplasm] => H+ [cytoplasm] + phosphate [cytoplasm] + GDP [cytoplasm] + YPR192W [Golgi] | several | - | - | -
YPR192W mature GLER COPI formation Arf1p Gea1p Gea2p Rer1p Erd2p Cop1p Sec26p Sec27p Sec21p Ret2p Sec28p Ret3p | 2 H2O [cytoplasm] + 2 GTP [cytoplasm] + YPR192W_mature [Golgi] => 2 H+ [cytoplasm] + 2 phosphate [cytoplasm] + 2 GDP [cytoplasm] + YPR192W_mature_COPI_G1 [cytoplasm] | several | - | - | -
YPR192W mature GLER COPI uncoating and fission Rer1p Ret2p Cop1p Sec27p Sec21p Bet1p | YPR192W_mature_COPI_G1 [cytoplasm] => YPR192W_mature [endoplasmic reticulum] | several | - | - | -
YPR192W_mature_GLER3_final demand | YPR192W_mature [endoplasmic reticulum] => YPR192W_folding [endoplasmic reticulum membrane] | several | - | - | -
r_1277_2_fwd_complex_formation | YPR192W_folding [endoplasmic reticulum membrane] => r_1277_2_fwd_complex [cytoplasm] | several | - | - | -
r_1277_2_rvs_complex_formation | YPR192W_folding [endoplasmic reticulum membrane] => r_1277_2_rvs_complex [cytoplasm] | several | - | - | -
r_2094_2_fwd_complex_formation | YPR192W_folding [endoplasmic reticulum membrane] => r_2094_2_fwd_complex [cytoplasm] | several | - | - | -
r_2094_2_rvs_complex_formation | YPR192W_folding [endoplasmic reticulum membrane] => r_2094_2_rvs_complex [cytoplasm] | several | - | - | -
r_3526_2_fwd_complex_formation | YPR192W_folding [endoplasmic reticulum membrane] => r_3526_2_fwd_complex [cytoplasm] | several | - | - | -
r_3526_2_rvs_complex_formation | YPR192W_folding [endoplasmic reticulum membrane] => r_3526_2_rvs_complex [cytoplasm] | several | - | - | -
r_3604_3_fwd_complex_formation | YPR192W_folding [endoplasmic reticulum membrane] => r_3604_3_fwd_complex [cytoplasm] | several | - | - | -
r_3604_3_rvs_complex_formation | YPR192W_folding [endoplasmic reticulum membrane] => r_3604_3_rvs_complex [cytoplasm] | several | - | - | -
sec_SRPC_complex_formation | YDL092W_folding [nucleus] + YKL122C_folding [nucleus] + YPR088C_folding [cytoplasm] + YML105C_folding [cytoplasm] + YPL243W_folding [nucleus] + YPL210C_folding [endoplasmic reticulum] => sec_SRPC_complex [endoplasmic reticulum membrane] | several | - | - | -
sec_Dsk2p_Rad23p_Png1p_Uba1p_complex_formation | 4 YMR276W_folding [nucleus] + YEL037C_folding [cytoplasm] + YPL096W_folding [cytoplasm] + 2 YKL210W_folding [cytoplasm] => sec_Dsk2p_Rad23p_Png1p_Uba1p_complex [cytoplasm] | several | - | - | -
sec_Dsk2p_Rad23p_Uba1p_complex_formation | 4 YMR276W_folding [nucleus] + YEL037C_folding [cytoplasm] + 2 YKL210W_folding [cytoplasm] => sec_Dsk2p_Rad23p_Uba1p_complex [cytoplasm] | several | - | - | -
B4GALT1_Post_translation_PSTA_sec_BIP_NEFS_complex | 10 H2O [cytoplasm] + 10 ATP [cytoplasm] + B4GALT1_translocate_3 [cytoplasm] => 10 H+ [cytoplasm] + 10 phosphate [cytoplasm] + 10 ADP [cytoplasm] + B4GALT1 [endoplasmic reticulum] | several | - | - | -
B4GALT1_DSB_OG_M1_M9_Survaliancecplx formation of misfoled protein_Yos9p_Hrd1p_Hrd3p | 8 Ubiquitin_for_Transfer [cytoplasm] + B4GALT1_DSB_OG_M1_M9_misf_G5 [endoplasmic reticulum] => 8 Ubiquitin [cytoplasm] + B4GALT1_DSB_OG_M1_M9_misf_G6 [cytoplasm] | several | - | - | -
B4GALT1 DSB OG M1 M9 ERAD sec Dsk2p Rad23p Png1p Uba1p complex | B4GALT1_DSB_OG_M1_M9_misf_G6 [cytoplasm] => 2 N-acetyl-alpha-D-glucosamine 1-phosphate [cytoplasm] + 8 D-mannose [endoplasmic reticulum] + B4GALT1_misfolding [cytoplasm] | several | - | - | -
B4GALT1_DSB_OG_M1_M8_COPII_common_ERGLA_Sec12p_Sar1p_Sec23p_Sec24p_Erv29p COPII formation | B4GALT1_DSB_OG_M1_M8_COP_coated [endoplasmic reticulum] => B4GALT1_DSB_OG_M1_M8_COP_coated [cytoplasm] | several | - | - | -
B4GALT1_DSB_OG_M1_M8_COPII_common_ERGLA_Ypt1p_Uso1p_bug1p_Bet3p_Bet5p_Trs20p_Trs23p_Trs31p_Trs33p COPII fusion | H2O [cytoplasm] + GTP [cytoplasm] + B4GALT1_DSB_OG_M1_M8_COP_coated [cytoplasm] => H+ [cytoplasm] + phosphate [cytoplasm] + GDP [cytoplasm] + B4GALT1_DSB_OG_M1_M8 [Golgi] | several | - | - | -
B4GALT1 DSB OG M1 M8 GNG M3GNA4G2S2 GOG G2 mature transportFromGolgiToOthercompartment | B4GALT1_DSB_OG_M1_M8_GNG_M3GNA4G2S2_GOG_G2_mature [Golgi] => B4GALT1_folding [Golgi membrane] | several | - | - | -
MDS1 Signal peptidase | H2O [cytoplasm] + MDS1_translocate_3 [cytoplasm] => MDS1 [endoplasmic reticulum] + MDS1_sp [endoplasmic reticulum] | several | - | - | -
MDS1_export sp to cytosol | MDS1_sp [endoplasmic reticulum] => MDS1_sp [cytoplasm] | several | - | - | -
MDS1_OG_M1_M9_Survaliancecplx formation of misfoled protein_Yos9p_Hrd1p_Hrd3p | 8 Ubiquitin_for_Transfer [cytoplasm] + MDS1_OG_M1_M9_misf_G5 [endoplasmic reticulum] => 8 Ubiquitin [cytoplasm] + MDS1_OG_M1_M9_misf_G6 [cytoplasm] | several | - | - | -
MDS1 OG M1 M9 ERAD sec Dsk2p Rad23p Png1p Uba1p complex | MDS1_OG_M1_M9_misf_G6 [cytoplasm] => 4 N-acetyl-alpha-D-glucosamine 1-phosphate [cytoplasm] + 18 D-mannose [endoplasmic reticulum] + MDS1_misfolding [cytoplasm] | several | - | - | -
MDS1_OG_M1_M8_COPII_common_ERGLA_Sec12p_Sar1p_Sec23p_Sec24p_Erv29p COPII formation | MDS1_OG_M1_M8_COP_coated [endoplasmic reticulum] => MDS1_OG_M1_M8_COP_coated [cytoplasm] | several | - | - | -
MDS1_OG_M1_M8_COPII_common_ERGLA_Ypt1p_Uso1p_bug1p_Bet3p_Bet5p_Trs20p_Trs23p_Trs31p_Trs33p COPII fusion | H2O [cytoplasm] + GTP [cytoplasm] + MDS1_OG_M1_M8_COP_coated [cytoplasm] => H+ [cytoplasm] + phosphate [cytoplasm] + GDP [cytoplasm] + MDS1_OG_M1_M8 [Golgi] | several | - | - | -
MDS1 OG M1 M8 GNG M3GNA4G2S2 GOG G2 mature transportFromGolgiToOthercompartment | MDS1_OG_M1_M8_GNG_M3GNA4G2S2_GOG_G2_mature [Golgi] => MDS1_folding [Golgi membrane] | several | - | - | -
MGAT1_Post_translation_PSTA_sec_BIP_NEFS_complex | 11 H2O [cytoplasm] + 11 ATP [cytoplasm] + MGAT1_translocate_3 [cytoplasm] => 11 H+ [cytoplasm] + 11 phosphate [cytoplasm] + 11 ADP [cytoplasm] + MGAT1 [endoplasmic reticulum] | several | - | - | -
MGAT1_DSB_Survaliancecplx formation of misfoled protein_Yos9p_Hrd1p_Hrd3p | 8 Ubiquitin_for_Transfer [cytoplasm] + MGAT1_DSB_misf_G5 [endoplasmic reticulum] => 8 Ubiquitin [cytoplasm] + MGAT1_DSB_misf_G6 [cytoplasm] | several | - | - | -
MGAT1_DSB_COPII_common_ERGLA_Sec12p_Sar1p_Sec23p_Sec24p_Erv29p COPII formation | MGAT1_DSB_COP_coated [endoplasmic reticulum] => MGAT1_DSB_COP_coated [cytoplasm] | several | - | - | -
MGAT1_DSB_COPII_common_ERGLA_Ypt1p_Uso1p_bug1p_Bet3p_Bet5p_Trs20p_Trs23p_Trs31p_Trs33p COPII fusion | H2O [cytoplasm] + GTP [cytoplasm] + MGAT1_DSB_COP_coated [cytoplasm] => H+ [cytoplasm] + phosphate [cytoplasm] + GDP [cytoplasm] + MGAT1_DSB [Golgi] | several | - | - | -
MGAT1 DSB mature transportFromGolgiToOthercompartment | MGAT1_DSB_mature [Golgi] => MGAT1_folding [Golgi membrane] | several | - | - | -
ManII_Post_translation_PSTA_sec_BIP_NEFS_complex | 28 H2O [cytoplasm] + 28 ATP [cytoplasm] + ManII_translocate_3 [cytoplasm] => 28 H+ [cytoplasm] + 28 phosphate [cytoplasm] + 28 ADP [cytoplasm] + ManII [endoplasmic reticulum] | several | - | - | -
ManII_OG_M1_M9_Survaliancecplx formation of misfoled protein_Yos9p_Hrd1p_Hrd3p | 8 Ubiquitin_for_Transfer [cytoplasm] + ManII_OG_M1_M9_misf_G5 [endoplasmic reticulum] => 8 Ubiquitin [cytoplasm] + ManII_OG_M1_M9_misf_G6 [cytoplasm] | several | - | - | -
ManII OG M1 M9 ERAD sec Dsk2p Rad23p Png1p Uba1p complex | ManII_OG_M1_M9_misf_G6 [cytoplasm] => 2 N-acetyl-alpha-D-glucosamine 1-phosphate [cytoplasm] + 8 D-mannose [endoplasmic reticulum] + ManII_misfolding [cytoplasm] | several | - | - | -
ManII_OG_M1_M8_COPII_common_ERGLA_Sec12p_Sar1p_Sec23p_Sec24p_Erv29p COPII formation | ManII_OG_M1_M8_COP_coated [endoplasmic reticulum] => ManII_OG_M1_M8_COP_coated [cytoplasm] | several | - | - | -
ManII_OG_M1_M8_COPII_common_ERGLA_Ypt1p_Uso1p_bug1p_Bet3p_Bet5p_Trs20p_Trs23p_Trs31p_Trs33p COPII fusion | H2O [cytoplasm] + GTP [cytoplasm] + ManII_OG_M1_M8_COP_coated [cytoplasm] => H+ [cytoplasm] + phosphate [cytoplasm] + GDP [cytoplasm] + ManII_OG_M1_M8 [Golgi] | several | - | - | -
ManII OG M1 M8 GNG M3GNA4G2S2 GOG G2 mature transportFromGolgiToOthercompartment | ManII_OG_M1_M8_GNG_M3GNA4G2S2_GOG_G2_mature [Golgi] => ManII_folding [Golgi membrane] | several | - | - | -
Mgat2_Post_translation_PSTA_sec_BIP_NEFS_complex | 11 H2O [cytoplasm] + 11 ATP [cytoplasm] + Mgat2_translocate_3 [cytoplasm] => 11 H+ [cytoplasm] + 11 phosphate [cytoplasm] + 11 ADP [cytoplasm] + Mgat2 [endoplasmic reticulum] | several | - | - | -
Mgat2_DSB_M9_Survaliancecplx formation of misfoled protein_Yos9p_Hrd1p_Hrd3p | 8 Ubiquitin_for_Transfer [cytoplasm] + Mgat2_DSB_M9_misf_G5 [endoplasmic reticulum] => 8 Ubiquitin [cytoplasm] + Mgat2_DSB_M9_misf_G6 [cytoplasm] | several | - | - | -
Mgat2 DSB M9 ERAD sec Dsk2p Rad23p Png1p Uba1p complex | Mgat2_DSB_M9_misf_G6 [cytoplasm] => 4 N-acetyl-alpha-D-glucosamine 1-phosphate [cytoplasm] + 14 D-mannose [endoplasmic reticulum] + Mgat2_misfolding [cytoplasm] | several | - | - | -
Mgat2_DSB_M8_COPII_common_ERGLA_Sec12p_Sar1p_Sec23p_Sec24p_Erv29p COPII formation | Mgat2_DSB_M8_COP_coated [endoplasmic reticulum] => Mgat2_DSB_M8_COP_coated [cytoplasm] | several | - | - | -
Mgat2_DSB_M8_COPII_common_ERGLA_Ypt1p_Uso1p_bug1p_Bet3p_Bet5p_Trs20p_Trs23p_Trs31p_Trs33p COPII fusion | H2O [cytoplasm] + GTP [cytoplasm] + Mgat2_DSB_M8_COP_coated [cytoplasm] => H+ [cytoplasm] + phosphate [cytoplasm] + GDP [cytoplasm] + Mgat2_DSB_M8 [Golgi] | several | - | - | -
Mgat2 DSB M8 GNG M3GNA4G2S2 mature transportFromGolgiToOthercompartment | Mgat2_DSB_M8_GNG_M3GNA4G2S2_mature [Golgi] => Mgat2_folding [Golgi membrane] | several | - | - | -
ST3GAL3_Post_translation_PSTA_sec_BIP_NEFS_complex | 9 H2O [cytoplasm] + 9 ATP [cytoplasm] + ST3GAL3_translocate_3 [cytoplasm] => 9 H+ [cytoplasm] + 9 phosphate [cytoplasm] + 9 ADP [cytoplasm] + ST3GAL3 [endoplasmic reticulum] | several | - | - | -
ST3GAL3_DSB_M9_Survaliancecplx formation of misfoled protein_Yos9p_Hrd1p_Hrd3p | 8 Ubiquitin_for_Transfer [cytoplasm] + ST3GAL3_DSB_M9_misf_G5 [endoplasmic reticulum] => 8 Ubiquitin [cytoplasm] + ST3GAL3_DSB_M9_misf_G6 [cytoplasm] | several | - | - | -
ST3GAL3 DSB M9 ERAD sec Dsk2p Rad23p Png1p Uba1p complex | ST3GAL3_DSB_M9_misf_G6 [cytoplasm] => 4 N-acetyl-alpha-D-glucosamine 1-phosphate [cytoplasm] + 14 D-mannose [endoplasmic reticulum] + ST3GAL3_misfolding [cytoplasm] | several | - | - | -
ST3GAL3_DSB_M8_COPII_common_ERGLA_Sec12p_Sar1p_Sec23p_Sec24p_Erv29p COPII formation | ST3GAL3_DSB_M8_COP_coated [endoplasmic reticulum] => ST3GAL3_DSB_M8_COP_coated [cytoplasm] | several | - | - | -
ST3GAL3_DSB_M8_COPII_common_ERGLA_Ypt1p_Uso1p_bug1p_Bet3p_Bet5p_Trs20p_Trs23p_Trs31p_Trs33p COPII fusion | H2O [cytoplasm] + GTP [cytoplasm] + ST3GAL3_DSB_M8_COP_coated [cytoplasm] => H+ [cytoplasm] + phosphate [cytoplasm] + GDP [cytoplasm] + ST3GAL3_DSB_M8 [Golgi] | several | - | - | -
ST3GAL3 DSB M8 GNG M3GNA4G2S2 mature transportFromGolgiToOthercompartment | ST3GAL3_DSB_M8_GNG_M3GNA4G2S2_mature [Golgi] => ST3GAL3_folding [Golgi membrane] | several | - | - | -
YAL007C Signal peptidase | H2O [cytoplasm] + YAL007C_translocate_3 [cytoplasm] => YAL007C [endoplasmic reticulum] + YAL007C_sp [endoplasmic reticulum] | several | - | - | -
YAL007C_export sp to cytosol | YAL007C_sp [endoplasmic reticulum] => YAL007C_sp [cytoplasm] | several | - | - | -
YAL007C_ERADM_sec_Sbh1p_Sss1p_Ssh1p_Cdc48p_Ubx2p_Ufd1p_Npl4p_complex | 8 Ubiquitin_for_Transfer [cytoplasm] + YAL007C_misf_G5 [endoplasmic reticulum] => 8 Ubiquitin [cytoplasm] + YAL007C_misf_G6 [cytoplasm] | several | - | - | -
YAL007C_COPII_common_ERGLA_Sec12p_Sar1p_Sec23p_Sec24p_Erv29p COPII formation | YAL007C_COP_coated [endoplasmic reticulum] => YAL007C_COP_coated [cytoplasm] | several | - | - | -
YAL007C_COPII_common_ERGLA_Ypt1p_Uso1p_bug1p_Bet3p_Bet5p_Trs20p_Trs23p_Trs31p_Trs33p COPII fusion | H2O [cytoplasm] + GTP [cytoplasm] + YAL007C_COP_coated [cytoplasm] => H+ [cytoplasm] + phosphate [cytoplasm] + GDP [cytoplasm] + YAL007C [Golgi] | several | - | - | -
YAL007C mature GLER COPI formation Arf1p Gea1p Gea2p Rer1p Erd2p Cop1p Sec26p Sec27p Sec21p Ret2p Sec28p Ret3p | 2 H2O [cytoplasm] + 2 GTP [cytoplasm] + YAL007C_mature [Golgi] => 2 H+ [cytoplasm] + 2 phosphate [cytoplasm] + 2 GDP [cytoplasm] + YAL007C_mature_COPI_G1 [cytoplasm] | several | - | - | -
YAL007C mature GLER COPI uncoating and fission Rer1p Ret2p Cop1p Sec27p Sec21p Bet1p | YAL007C_mature_COPI_G1 [cytoplasm] => YAL007C_mature [endoplasmic reticulum] | several | - | - | -
YAL007C_mature_GLER3_final demand | YAL007C_mature [endoplasmic reticulum] => YAL007C_folding [endoplasmic reticulum membrane] | several | - | - | -
YAR002C_A Signal peptidase | H2O [cytoplasm] + YAR002C_A_translocate_3 [cytoplasm] => YAR002C_A [endoplasmic reticulum] + YAR002C_A_sp [endoplasmic reticulum] | several | - | - | -
YAR002C_A_export sp to cytosol | YAR002C_A_sp [endoplasmic reticulum] => YAR002C_A_sp [cytoplasm] | several | - | - | -
YAR002C_A_ERADM_sec_Sbh1p_Sss1p_Ssh1p_Cdc48p_Ubx2p_Ufd1p_Npl4p_complex | 8 Ubiquitin_for_Transfer [cytoplasm] + YAR002C_A_misf_G5 [endoplasmic reticulum] => 8 Ubiquitin [cytoplasm] + YAR002C_A_misf_G6 [cytoplasm] | several | - | - | -
YAR002C_A_COPII_common_ERGLA_Sec12p_Sar1p_Sec23p_Sec24p_Erv29p COPII formation | YAR002C_A_COP_coated [endoplasmic reticulum] => YAR002C_A_COP_coated [cytoplasm] | several | - | - | -
YAR002C_A_COPII_common_ERGLA_Ypt1p_Uso1p_bug1p_Bet3p_Bet5p_Trs20p_Trs23p_Trs31p_Trs33p COPII fusion | H2O [cytoplasm] + GTP [cytoplasm] + YAR002C_A_COP_coated [cytoplasm] => H+ [cytoplasm] + phosphate [cytoplasm] + GDP [cytoplasm] + YAR002C_A [Golgi] | several | - | - | -
YAR002C A mature GLER COPI formation Arf1p Gea1p Gea2p Rer1p Erd2p Cop1p Sec26p Sec27p Sec21p Ret2p Sec28p Ret3p | 2 H2O [cytoplasm] + 2 GTP [cytoplasm] + YAR002C_A_mature [Golgi] => 2 H+ [cytoplasm] + 2 phosphate [cytoplasm] + 2 GDP [cytoplasm] + YAR002C_A_mature_COPI_G1 [cytoplasm] | several | - | - | -
YAR002C A mature GLER COPI uncoating and fission Rer1p Ret2p Cop1p Sec27p Sec21p Bet1p | YAR002C_A_mature_COPI_G1 [cytoplasm] => YAR002C_A_mature [endoplasmic reticulum] | several | - | - | -
YAR002C_A_mature_GLER3_final demand | YAR002C_A_mature [endoplasmic reticulum] => YAR002C_A_folding [endoplasmic reticulum membrane] | several | - | - | -
YBL040C_Post_translation_PSTA_sec_BIP_NEFS_complex | 6 H2O [cytoplasm] + 6 ATP [cytoplasm] + YBL040C_translocate_3 [cytoplasm] => 6 H+ [cytoplasm] + 6 phosphate [cytoplasm] + 6 ADP [cytoplasm] + YBL040C [endoplasmic reticulum] | several | - | - | -
YBL040C_ERADM_sec_Sbh1p_Sss1p_Ssh1p_Cdc48p_Ubx2p_Ufd1p_Npl4p_complex | 8 Ubiquitin_for_Transfer [cytoplasm] + YBL040C_misf_G5 [endoplasmic reticulum] => 8 Ubiquitin [cytoplasm] + YBL040C_misf_G6 [cytoplasm] | several | - | - | -
YBL040C_COPII_common_ERGLA_Sec12p_Sar1p_Sec23p_Sec24p_Erv29p COPII formation | YBL040C_COP_coated [endoplasmic reticulum] => YBL040C_COP_coated [cytoplasm] | several | - | - | -
YBL040C_COPII_common_ERGLA_Ypt1p_Uso1p_bug1p_Bet3p_Bet5p_Trs20p_Trs23p_Trs31p_Trs33p COPII fusion | H2O [cytoplasm] + GTP [cytoplasm] + YBL040C_COP_coated [cytoplasm] => H+ [cytoplasm] + phosphate [cytoplasm] + GDP [cytoplasm] + YBL040C [Golgi] | several | - | - | -
YBL040C mature GLER COPI formation Arf1p Gea1p Gea2p Rer1p Erd2p Cop1p Sec26p Sec27p Sec21p Ret2p Sec28p Ret3p | 2 H2O [cytoplasm] + 2 GTP [cytoplasm] + YBL040C_mature [Golgi] => 2 H+ [cytoplasm] + 2 phosphate [cytoplasm] + 2 GDP [cytoplasm] + YBL040C_mature_COPI_G1 [cytoplasm] | several | - | - | -
YBL040C mature GLER COPI uncoating and fission Rer1p Ret2p Cop1p Sec27p Sec21p Bet1p | YBL040C_mature_COPI_G1 [cytoplasm] => YBL040C_mature [endoplasmic reticulum] | several | - | - | -
YBL040C_mature_GLER3_final demand | YBL040C_mature [endoplasmic reticulum] => YBL040C_folding [endoplasmic reticulum membrane] | several | - | - | -
YBL050W_Post_translation_PSTA_sec_BIP_NEFS_complex | 7 H2O [cytoplasm] + 7 ATP [cytoplasm] + YBL050W_translocate_3 [cytoplasm] => 7 H+ [cytoplasm] + 7 phosphate [cytoplasm] + 7 ADP [cytoplasm] + YBL050W [endoplasmic reticulum] | several | - | - | -
YBL050W_Survaliancecplx formation of misfoled protein_Yos9p_Hrd1p_Hrd3p | 8 Ubiquitin_for_Transfer [cytoplasm] + YBL050W_misf_G5 [endoplasmic reticulum] => 8 Ubiquitin [cytoplasm] + YBL050W_misf_G6 [cytoplasm] | several | - | - | -
YBL050W_COPII_common_ERGLA_Sec12p_Sar1p_Sec23p_Sec24p_Erv29p COPII formation | YBL050W_COP_coated [endoplasmic reticulum] => YBL050W_COP_coated [cytoplasm] | several | - | - | -
YBL050W_COPII_common_ERGLA_Ypt1p_Uso1p_bug1p_Bet3p_Bet5p_Trs20p_Trs23p_Trs31p_Trs33p COPII fusion | H2O [cytoplasm] + GTP [cytoplasm] + YBL050W_COP_coated [cytoplasm] => H+ [cytoplasm] + phosphate [cytoplasm] + GDP [cytoplasm] + YBL050W [Golgi] | several | - | - | -
YBL050W mature CPYI Gga1p Gga2p Arf1p Apl4p Apl2p Apm1p Aps1p Chc1p Clc1p Pep12p Vps45p Vps5p Swa2p | 4 H2O [cytoplasm] + 4 GTP [cytoplasm] + YBL050W_mature [Golgi] => 4 H+ [cytoplasm] + 4 phosphate [cytoplasm] + 4 GDP [cytoplasm] + YBL050W_mature_CPY_G1 [vacuole] | several | - | - | -
YBL050W mature CPYII Vps4p Vps27p Apl6p Aps3p Apm3p Apl5p Vam3p | H2O [cytoplasm] + ATP [cytoplasm] + YBL050W_mature_CPY_G1 [vacuole] => H+ [cytoplasm] + phosphate [cytoplasm] + ADP [cytoplasm] + YBL050W_folding [vacuole] | several | - | - | -
sec_Sec13p_Sec31p_Sec16p_Sed4p_Sec5p_Sec17p_complex_formation | 2 YLR208W_folding [cytoplasm] + 2 YDL195W_folding [cytoplasm] + 2 YPL085W_folding [endoplasmic reticulum membrane] + YCR067C_folding [endoplasmic reticulum membrane] + YDR166C_folding [cytoplasm] + YBL050W_folding [vacuole] => sec_Sec13p_Sec31p_Sec16p_Sed4p_Sec5p_Sec17p_complex [endoplasmic reticulum membrane] | several | - | - | -
YBR170C_Post_translation_PSTA_sec_BIP_NEFS_complex | 15 H2O [cytoplasm] + 15 ATP [cytoplasm] + YBR170C_translocate_3 [cytoplasm] => 15 H+ [cytoplasm] + 15 phosphate [cytoplasm] + 15 ADP [cytoplasm] + YBR170C [endoplasmic reticulum] | several | - | - | -
YBR170C_Survaliancecplx formation of misfoled protein_Yos9p_Hrd1p_Hrd3p | 8 Ubiquitin_for_Transfer [cytoplasm] + YBR170C_misf_G5 [endoplasmic reticulum] => 8 Ubiquitin [cytoplasm] + YBR170C_misf_G6 [cytoplasm] | several | - | - | -
YBR170C_COPII_common_ERGLA_Sec12p_Sar1p_Sec23p_Sec24p_Erv29p COPII formation | YBR170C_COP_coated [endoplasmic reticulum] => YBR170C_COP_coated [cytoplasm] | several | - | - | -
YBR170C_COPII_common_ERGLA_Ypt1p_Uso1p_bug1p_Bet3p_Bet5p_Trs20p_Trs23p_Trs31p_Trs33p COPII fusion | H2O [cytoplasm] + GTP [cytoplasm] + YBR170C_COP_coated [cytoplasm] => H+ [cytoplasm] + phosphate [cytoplasm] + GDP [cytoplasm] + YBR170C [Golgi] | several | - | - | -
YBR170C mature GLER COPI formation Arf1p Gea1p Gea2p Rer1p Erd2p Cop1p Sec26p Sec27p Sec21p Ret2p Sec28p Ret3p | 2 H2O [cytoplasm] + 2 GTP [cytoplasm] + YBR170C_mature [Golgi] => 2 H+ [cytoplasm] + 2 phosphate [cytoplasm] + 2 GDP [cytoplasm] + YBR170C_mature_COPI_G1 [cytoplasm] | several | - | - | -
YBR170C mature GLER COPI uncoating and fission Rer1p Ret2p Cop1p Sec27p Sec21p Bet1p | YBR170C_mature_COPI_G1 [cytoplasm] => YBR170C_mature [endoplasmic reticulum] | several | - | - | -
YBR171W Signal peptidase | H2O [cytoplasm] + YBR171W_translocate_3 [cytoplasm] => YBR171W [endoplasmic reticulum] + YBR171W_sp [endoplasmic reticulum] | several | - | - | -
YBR171W_export sp to cytosol | YBR171W_sp [endoplasmic reticulum] => YBR171W_sp [cytoplasm] | several | - | - | -
YBR171W M9 ERADM sec Sbh1p Sss1p Ssh1p Cdc48p Ubx2p Ufd1p Npl4p complex | 8 Ubiquitin_for_Transfer [cytoplasm] + YBR171W_M9_misf_G5 [endoplasmic reticulum] => 8 Ubiquitin [cytoplasm] + YBR171W_M9_misf_G6 [cytoplasm] | several | - | - | -
YBR171W M9 ERAD sec Dsk2p Rad23p Png1p Uba1p complex | YBR171W_M9_misf_G6 [cytoplasm] => 4 N-acetyl-alpha-D-glucosamine 1-phosphate [cytoplasm] + 14 D-mannose [endoplasmic reticulum] + YBR171W_misfolding [cytoplasm] | several | - | - | -
YBR171W_M8_COPII_common_ERGLA_Sec12p_Sar1p_Sec23p_Sec24p_Erv29p COPII formation | YBR171W_M8_COP_coated [endoplasmic reticulum] => YBR171W_M8_COP_coated [cytoplasm] | several | - | - | -
YBR171W_M8_COPII_common_ERGLA_Ypt1p_Uso1p_bug1p_Bet3p_Bet5p_Trs20p_Trs23p_Trs31p_Trs33p COPII fusion | H2O [cytoplasm] + GTP [cytoplasm] + YBR171W_M8_COP_coated [cytoplasm] => H+ [cytoplasm] + phosphate [cytoplasm] + GDP [cytoplasm] + YBR171W_M8 [Golgi] | several | - | - | -
YBR171W M8 GNG M3GNA4G2S2 mature GLER COPI formation Arf1p Gea1p Gea2p Rer1p Erd2p Cop1p Sec26p Sec27p Sec21p Ret2p Sec28p Ret3p | 2 H2O [cytoplasm] + 2 GTP [cytoplasm] + YBR171W_M8_GNG_M3GNA4G2S2_mature [Golgi] => 2 H+ [cytoplasm] + 2 phosphate [cytoplasm] + 2 GDP [cytoplasm] + YBR171W_M8_GNG_M3GNA4G2S2_mature_COPI_G1 [cytoplasm] | several | - | - | -
YBR171W M8 GNG M3GNA4G2S2 mature GLER COPI uncoating and fission Rer1p Ret2p Cop1p Sec27p Sec21p Bet1p | YBR171W_M8_GNG_M3GNA4G2S2_mature_COPI_G1 [cytoplasm] => YBR171W_mature [endoplasmic reticulum] | several | - | - | -
YBR171W_M8_GNG_M3GNA4G2S2_mature_GLER3_final demand | YBR171W_mature [endoplasmic reticulum] => YBR171W_folding [endoplasmic reticulum membrane] | several | - | - | -
sec_SEC61SEC63C_complex_formation | YER087C_B_folding [endoplasmic reticulum membrane] + YLR378C_folding [endoplasmic reticulum membrane] + YDR086C_folding [endoplasmic reticulum membrane] + YBR171W_folding [endoplasmic reticulum membrane] + YOR254C_folding [endoplasmic reticulum membrane] + YLR292C_folding [cytoplasm] + YPL094C_folding [endoplasmic reticulum membrane] => sec_SEC61SEC63C_complex [endoplasmic reticulum membrane] | several | - | - | -
YBR201W Signal peptidase | H2O [cytoplasm] + YBR201W_translocate_3 [cytoplasm] => YBR201W [endoplasmic reticulum] + YBR201W_sp [endoplasmic reticulum] | several | - | - | -
YBR201W_export sp to cytosol | YBR201W_sp [endoplasmic reticulum] => YBR201W_sp [cytoplasm] | several | - | - | -
YBR201W_ERADM_sec_Sbh1p_Sss1p_Ssh1p_Cdc48p_Ubx2p_Ufd1p_Npl4p_complex | 8 Ubiquitin_for_Transfer [cytoplasm] + YBR201W_misf_G5 [endoplasmic reticulum] => 8 Ubiquitin [cytoplasm] + YBR201W_misf_G6 [cytoplasm] | several | - | - | -
YBR201W_COPII_common_ERGLA_Sec12p_Sar1p_Sec23p_Sec24p_Erv29p COPII formation | YBR201W_COP_coated [endoplasmic reticulum] => YBR201W_COP_coated [cytoplasm] | several | - | - | -
YBR201W_COPII_common_ERGLA_Ypt1p_Uso1p_bug1p_Bet3p_Bet5p_Trs20p_Trs23p_Trs31p_Trs33p COPII fusion | H2O [cytoplasm] + GTP [cytoplasm] + YBR201W_COP_coated [cytoplasm] => H+ [cytoplasm] + phosphate [cytoplasm] + GDP [cytoplasm] + YBR201W [Golgi] | several | - | - | -
YBR201W mature GLER COPI formation Arf1p Gea1p Gea2p Rer1p Erd2p Cop1p Sec26p Sec27p Sec21p Ret2p Sec28p Ret3p | 2 H2O [cytoplasm] + 2 GTP [cytoplasm] + YBR201W_mature [Golgi] => 2 H+ [cytoplasm] + 2 phosphate [cytoplasm] + 2 GDP [cytoplasm] + YBR201W_mature_COPI_G1 [cytoplasm] | several | - | - | -
YBR201W mature GLER COPI uncoating and fission Rer1p Ret2p Cop1p Sec27p Sec21p Bet1p | YBR201W_mature_COPI_G1 [cytoplasm] => YBR201W_mature [endoplasmic reticulum] | several | - | - | -
YBR201W_mature_GLER3_final demand | YBR201W_mature [endoplasmic reticulum] => YBR201W_folding [endoplasmic reticulum membrane] | several | - | - | -
YBR254C_Post_translation_PSTA_sec_BIP_NEFS_complex | 4 H2O [cytoplasm] + 4 ATP [cytoplasm] + YBR254C_translocate_3 [cytoplasm] => 4 H+ [cytoplasm] + 4 phosphate [cytoplasm] + 4 ADP [cytoplasm] + YBR254C [endoplasmic reticulum] | several | - | - | -
YBR254C_Survaliancecplx formation of misfoled protein_Yos9p_Hrd1p_Hrd3p | 8 Ubiquitin_for_Transfer [cytoplasm] + YBR254C_misf_G5 [endoplasmic reticulum] => 8 Ubiquitin [cytoplasm] + YBR254C_misf_G6 [cytoplasm] | several | - | - | -
YBR254C_COPII_common_ERGLA_Sec12p_Sar1p_Sec23p_Sec24p_Erv29p COPII formation | YBR254C_COP_coated [endoplasmic reticulum] => YBR254C_COP_coated [cytoplasm] | several | - | - | -
YBR254C_COPII_common_ERGLA_Ypt1p_Uso1p_bug1p_Bet3p_Bet5p_Trs20p_Trs23p_Trs31p_Trs33p COPII fusion | H2O [cytoplasm] + GTP [cytoplasm] + YBR254C_COP_coated [cytoplasm] => H+ [cytoplasm] + phosphate [cytoplasm] + GDP [cytoplasm] + YBR254C [Golgi] | several | - | - | -
YBR283C_Post_translation_PSTA_sec_BIP_NEFS_complex | 12 H2O [cytoplasm] + 12 ATP [cytoplasm] + YBR283C_translocate_3 [cytoplasm] => 12 H+ [cytoplasm] + 12 phosphate [cytoplasm] + 12 ADP [cytoplasm] + YBR283C [endoplasmic reticulum] | several | - | - | -
YBR283C_ERADM_sec_Sbh1p_Sss1p_Ssh1p_Cdc48p_Ubx2p_Ufd1p_Npl4p_complex | 8 Ubiquitin_for_Transfer [cytoplasm] + YBR283C_misf_G5 [endoplasmic reticulum] => 8 Ubiquitin [cytoplasm] + YBR283C_misf_G6 [cytoplasm] | several | - | - | -
YBR283C_COPII_common_ERGLA_Sec12p_Sar1p_Sec23p_Sec24p_Erv29p COPII formation | YBR283C_COP_coated [endoplasmic reticulum] => YBR283C_COP_coated [cytoplasm] | several | - | - | -
YBR283C_COPII_common_ERGLA_Ypt1p_Uso1p_bug1p_Bet3p_Bet5p_Trs20p_Trs23p_Trs31p_Trs33p COPII fusion | H2O [cytoplasm] + GTP [cytoplasm] + YBR283C_COP_coated [cytoplasm] => H+ [cytoplasm] + phosphate [cytoplasm] + GDP [cytoplasm] + YBR283C [Golgi] | several | - | - | -
YBR283C mature GLER COPI formation Arf1p Gea1p Gea2p Rer1p Erd2p Cop1p Sec26p Sec27p Sec21p Ret2p Sec28p Ret3p | 2 H2O [cytoplasm] + 2 GTP [cytoplasm] + YBR283C_mature [Golgi] => 2 H+ [cytoplasm] + 2 phosphate [cytoplasm] + 2 GDP [cytoplasm] + YBR283C_mature_COPI_G1 [cytoplasm] | several | - | - | -
YBR283C mature GLER COPI uncoating and fission Rer1p Ret2p Cop1p Sec27p Sec21p Bet1p | YBR283C_mature_COPI_G1 [cytoplasm] => YBR283C_mature [endoplasmic reticulum] | several | - | - | -
YBR283C_mature_GLER3_final demand | YBR283C_mature [endoplasmic reticulum] => YBR283C_folding [endoplasmic reticulum membrane] | several | - | - | -
sec_Sbh1p_Sss1p_Ssh1p_Cdc48p_Ubx2p_Ufd1p_Npl4p_complex_formation | YER087C_B_folding [endoplasmic reticulum membrane] + YDR086C_folding [endoplasmic reticulum membrane] + YBR283C_folding [endoplasmic reticulum membrane] + 6 YDL126C_folding [endoplasmic reticulum] + YGR048W_folding [endoplasmic reticulum membrane] + YBR170C_folding [endoplasmic reticulum] + YML013W_folding [endoplasmic reticulum membrane] => sec_Sbh1p_Sss1p_Ssh1p_Cdc48p_Ubx2p_Ufd1p_Npl4p_complex [endoplasmic reticulum membrane] | several | - | - | -
YCL001W_Post_translation_PSTA_sec_BIP_NEFS_complex | 5 H2O [cytoplasm] + 5 ATP [cytoplasm] + YCL001W_translocate_3 [cytoplasm] => 5 H+ [cytoplasm] + 5 phosphate [cytoplasm] + 5 ADP [cytoplasm] + YCL001W [endoplasmic reticulum] | several | - | - | -
YCL001W_Survaliancecplx formation of misfoled protein_Yos9p_Hrd1p_Hrd3p | 8 Ubiquitin_for_Transfer [cytoplasm] + YCL001W_misf_G5 [endoplasmic reticulum] => 8 Ubiquitin [cytoplasm] + YCL001W_misf_G6 [cytoplasm] | several | - | - | -
YCL001W_COPII_common_ERGLA_Sec12p_Sar1p_Sec23p_Sec24p_Erv29p COPII formation | YCL001W_COP_coated [endoplasmic reticulum] => YCL001W_COP_coated [cytoplasm] | several | - | - | -
YCL001W_COPII_common_ERGLA_Ypt1p_Uso1p_bug1p_Bet3p_Bet5p_Trs20p_Trs23p_Trs31p_Trs33p COPII fusion | H2O [cytoplasm] + GTP [cytoplasm] + YCL001W_COP_coated [cytoplasm] => H+ [cytoplasm] + phosphate [cytoplasm] + GDP [cytoplasm] + YCL001W [Golgi] | several | - | - | -
YCL001W mature transportFromGolgiToOthercompartment | YCL001W_mature [Golgi] => YCL001W_folding [Golgi membrane] | several | - | - | -
sec_Rer1p_Ret2p_Cop1p_Sec27p_Sec21p_Bet1p_complex_formation | YIL004C_folding [endoplasmic reticulum membrane] + YDL145C_folding [Golgi membrane] + YGL137W_folding [Golgi] + 4 YFR051C_folding [Golgi] + YCL001W_folding [Golgi membrane] + YNL287W_folding [Golgi membrane] => sec_Rer1p_Ret2p_Cop1p_Sec27p_Sec21p_Bet1p_complex [Golgi membrane] | several | - | - | -

Subsystem: Transport